One subsystem of KEGG-1 (Salb-GEM), a genome-scale metabolic model of Streptomyces albus J1074: 16 reactions and 20 genes.

1. pyruvate:pyruvate acetaldehydetransferase (decarboxylating);, EC 2.2.1.6
   2 Pyruvate -> CO2 + 2-Acetolactate  (system)
   Genes: WP_003951027.1 or WP_003948151.1 or WP_003951994.1 or WP_003951028.1
   Note: Included by getKEGGModelFromOrganism (using HMMs)

2. 2,3-Dihydroxy-3-methylbutanoate:NADP+ oxidoreductase (isomerizing), EC 1.1.1.86
   NADPH + H+ + 2-Acetolactate -> NADP+ + 2,3-Dihydroxy-3-methylbutanoate  (system)
   Genes: WP_003951029.1
   Note: Included by getKEGGModelFromOrganism (using HMMs)

3. 2,3-Dihydroxy-3-methylbutanoate hydro-lyase, EC 4.2.1.9
   2,3-Dihydroxy-3-methylbutanoate -> H2O + 3-Methyl-2-oxobutanoic acid  (system)
   Genes: WP_003948865.1
   Note: Included by getKEGGModelFromOrganism (using HMMs)

4. L-Valine:2-oxoglutarate aminotransferase, EC 2.6.1.6, 2.6.1.42
   2-Oxoglutarate + L-Valine <-> L-Glutamate + 3-Methyl-2-oxobutanoic acid  (system)
   Genes: WP_003951042.1
   Note: Included by getKEGGModelFromOrganism (using HMMs)

5. 5,10-Methylenetetrahydrofolate:3-methyl-2-oxobutanoate hydroxymethyltransferase, EC 2.1.2.11
   H2O + 3-Methyl-2-oxobutanoic acid + 5,10-Methylenetetrahydrofolate <-> Tetrahydrofolate + 2-Dehydropantoate  (system)
   Genes: WP_003947753.1
   Note: Included by getKEGGModelFromOrganism (using HMMs)

6. L-aspartate 1-carboxy-lyase (beta-alanine-forming), EC 4.1.1.11, 4.1.1.15
   L-Aspartate <-> CO2 + beta-Alanine  (system)
   Genes: WP_003948646.1 or WP_003952231.1 or WP_015507974.1
   Note: Included by getKEGGModelFromOrganism (using HMMs)

7. 3-ureidopropanoate amidohydrolase, EC 3.5.1.6
   H2O + 3-Ureidopropionate <-> CO2 + Ammonia + beta-Alanine  (system)
   Genes: WP_003950383.1
   Note: Included by getKEGGModelFromOrganism (using HMMs)

8. (R)-Pantoate:beta-alanine ligase (AMP-forming), EC 6.3.2.1
   ATP + beta-Alanine + (R)-Pantoate <-> Diphosphate + AMP + Pantothenate  (system)
   Genes: WP_008403414.1 or WP_003948898.1
   Note: Included by getKEGGModelFromOrganism (using HMMs)

9. ATP:pantothenate 4'-phosphotransferase, EC 2.7.1.33
   ATP + Pantothenate <-> ADP + D-4'-Phosphopantothenate  (system)
   Genes: WP_003948609.1 or WP_003948895.1
   Note: Included by getKEGGModelFromOrganism (using HMMs)

10. (R)-4'-phosphopantothenate:L-cysteine ligase, EC 6.3.2.5
   CTP + L-Cysteine + D-4'-Phosphopantothenate <-> Diphosphate + CMP + (R)-4'-Phosphopantothenoyl-L-cysteine  (system)
   Genes: WP_015508171.1
   Note: Included by getKEGGModelFromOrganism (using HMMs)

11. N-[(R)-4'-Phosphopantothenoyl]-L-cysteine carboxy-lyase, EC 4.1.1.36
   (R)-4'-Phosphopantothenoyl-L-cysteine <-> CO2 + Pantetheine 4'-phosphate  (system)
   Genes: WP_015508171.1
   Note: Included by getKEGGModelFromOrganism (using HMMs)

12. ATP:pantetheine-4'-phosphate adenylyltransferase, EC 2.7.7.3
   ATP + Pantetheine 4'-phosphate <-> Diphosphate + Dephospho-CoA  (system)
   Genes: WP_008406294.1
   Note: Included by getKEGGModelFromOrganism (using HMMs)

13. ATP:dephospho-CoA 3'-phosphotransferase, EC 2.7.1.24
   ATP + Dephospho-CoA <-> ADP + CoA  (system)
   Genes: WP_003947495.1
   Note: Included by getKEGGModelFromOrganism (using HMMs)

14. 5,6-Dihydrouracil amidohydrolase, EC 3.5.2.2
   H2O + 5,6-Dihydrouracil <-> 3-Ureidopropionate  (system)
   Genes: WP_003951863.1
   Note: Included by getKEGGModelFromOrganism (using HMMs)

15. ATP:pantothenate 4'-phosphotransferase, EC 2.7.1.33, 2.7.1.34
   ATP + Pantetheine -> ADP + Pantetheine 4'-phosphate  (system)
   Genes: WP_003948609.1 or WP_003948895.1
   Note: Included by getKEGGModelFromOrganism (using HMMs)

16. ATP:pantothenate 4'-phosphotransferase, EC 2.7.1.33
   ATP + N-((R)-Pantothenoyl)-L-cysteine -> ADP + (R)-4'-Phosphopantothenoyl-L-cysteine  (system)
   Genes: WP_003948609.1 or WP_003948895.1
   Note: Included by getKEGGModelFromOrganism (using HMMs)

Subsystem: Pantothenate and CoA biosynthesis